# De Novo Triacylglycerol Biosynthesis TG(i-20:0/i-17:0/18:0) (SMP0040511, PW041415)

Organism: Homo sapiens
Category: Metabolic

## Description
A triglyceride (TG, triacylglycerol, TAG, or triacylglyceride) is an ester derived from glycerol and three fatty acids. Triglycerides are the main constituents of body fat in humans and other animals, as well as vegetable fat. They are also present in the blood to enable the bidirectional transference of adipose fat and blood glucose from the liver, and are a major component of human skin oils. (Wikipedia) De novo biosynthesis of triglycerides is also known as the phosphatidic acid pathway, and it is mainly associated with the liver and adipose tissue. All membrane-localized enzymes are coloured dark green in the image. First, dihydroxyacetone phosphate (or glycerone phosphate) from glycolysis is used by the cytosolic enzyme glycerol-3-phosphate dehydrogenase [NAD(+)] to synthesize sn-glycerol 3-phosphate. Second, the mitochondrial outer membrane enzyme glycerol-3-phosphate acyltransferase esterifies an acyl-group to the sn-1 position of sn-glycerol 3-phosphate to form 1-acyl-sn-glycerol 3-phosphate (lysophosphatidic acid or LPA). The next three steps are localized to the endoplasmic reticulum membrane. The enzyme 1-acyl-sn-glycerol-3-phosphate acyltransferase converts LPA into phosphatidic acid (1,2-diacyl-sn-glycerol 3-phosphate) by esterifying an acyl-group to the sn-2 position of the glycerol backbone. Next, magnesium-dependent phosphatidate phosphatase catalyzes the conversion of phosphatidic acid into diacylglycerol. Last, the enzyme diacylglycerol O-acyltransferase synthesizes triacylglycerol from diacylglycerol and a fatty acyl-CoA.

## Reactions and transport
1. NADH + Dihydroxyacetone phosphate + Hydrogen Ion => NAD + Glycerol 3-phosphate; enzyme: Glycerol-3-phosphate dehydrogenase [NAD(+)], cytoplasmic (GPD1)
2. Isoeicosanoyl-CoA + Glycerol 3-phosphate => Coenzyme A + LPA(i-20:0/0:0); enzyme: Glycerol-3-phosphate acyltransferase 1, mitochondrial (GPAM)
3. LPA(i-20:0/0:0) + Isoheptadecanoyl-CoA => Coenzyme A + PA(i-20:0/i-17:0); enzyme: 1-acyl-sn-glycerol-3-phosphate acyltransferase alpha (AGPAT1)
4. Water + PA(i-20:0/i-17:0) => DG(i-20:0/i-17:0/0:0) + Phosphate; enzyme: Phosphatidate phosphatase LPIN1 (LPIN1)
5. Stearoyl-CoA + DG(i-20:0/i-17:0/0:0) => Coenzyme A + TG(i-20:0/i-17:0/18:0); enzyme: Diacylglycerol O-acyltransferase 1 (DGAT1)

## Linked pathways
Glycolysis via Dihydroxyacetone phosphate

## Proteins
Glycerol-3-phosphate acyltransferase 1, mitochondrial (GPAM, Q9HCL2); Glycerol-3-phosphate dehydrogenase [NAD(+)], cytoplasmic (GPD1, P21695); 1-acyl-sn-glycerol-3-phosphate acyltransferase alpha (AGPAT1, Q99943); Diacylglycerol O-acyltransferase 1 (DGAT1, O75907); Phosphatidate phosphatase LPIN1 (LPIN1, Q14693)

## Metabolites
Coenzyme A; DG(i-20:0/i-17:0/0:0); Dihydroxyacetone phosphate; Glycerol 3-phosphate; Hydrogen Ion; Isoeicosanoyl-CoA; Isoheptadecanoyl-CoA; LPA(i-20:0/0:0); NAD; NADH; PA(i-20:0/i-17:0); Phosphate; Stearoyl-CoA; TG(i-20:0/i-17:0/18:0); Water

## References
PMID 18238778, PMID 21873652, PMID 16214399, PMID 8944226, PMID 24549054, PMID 7772607, PMID 14702039, PMID 17974005